One subsystem of Lactobacillus salivarius strain BCRC 12574 (Tjmoutinho/Lactobacillus), a genome-scale metabolic model of Ligilactobacillus salivarius: 5 reactions and 4 genes.
The model file names no subsystems; reactions are grouped by the subsystem or pathway that their identifiers have in BiGG, VMH, KEGG or MetaCyc, so a group may be only a fragment of its pathway.

1. (R)-Glycerate:NAD+ oxidoreductase, EC 1.1.1.60
   NAD + Glycerate <-> NADH + H+ + Tartronate semialdehyde  (cytosol)
   Genes: 1624__SBML_DOTpSBML_DOT__peg_._684 or 1624__SBML_DOTpSBML_DOT__peg_._684

2. (R)-Glycerate:NADP+ oxidoreductase, EC 1.1.1.60
   NADP + Glycerate <-> NADPH + H+ + Tartronate semialdehyde  (cytosol)
   Genes: 1624__SBML_DOTpSBML_DOT__peg_._684 or 1624__SBML_DOTpSBML_DOT__peg_._684

3. glycine synthase, EC 1.4.4.2, 1.8.1.4, 2.1.2.10
   NAD + Glycine + Tetrahydrofolate <-> NADH + CO2 + NH3 + 5-10-Methylenetetrahydrofolate  (cytosol)
   Genes: 1624__SBML_DOTpSBML_DOT__peg_._1702

4. 2-Phosphoglycolate phosphohydrolase, EC 3.1.3.18
   H2O + 2-Phosphoglycolate -> Phosphate + Glycolate  (cytosol)
   Genes: 1624__SBML_DOTpSBML_DOT__peg_._942

5. hydroxypyruvate carboxy-lyase (glycolaldehyde-forming), EC 4.1.1.40
   H+ + Hydroxypyruvate <-> CO2 + Glycolaldehyde  (cytosol)
   Genes: 1624__SBML_DOTpSBML_DOT__peg_._563

Subsystem: Glyoxylate and dicarboxylate metabolism